A KEGG organism pathway
Organism: Rhizobium etli CFN 42 (Prokaryotes > Bacteria > Alphaproteobacteria > Rhizobium)
Genes are placed on KEGG's reference pathway by orthology. The organism may not use every step.

Reaction sequence 1
(1) beta-D-Glucose 6-phosphate => D-Glucono-1,5-lactone 6-phosphate. beta-D-Glucose 6-phosphate + NADP+ <=> D-Glucono-1,5-lactone 6-phosphate + NADPH + H+ (R02736, EC 1.1.1.363, 1.1.1.49). Catalysed by glucose-6-phosphate 1-dehydrogenase: zwf2 (RHE_CH01185), zwf1 (RHE_CH00704). Alternatively: beta-D-Glucose 6-phosphate + NAD+ <=> D-Glucono-1,5-lactone 6-phosphate + NADH + H+ (R10907, EC 1.1.1.363). Catalysed by glucose-6-phosphate 1-dehydrogenase: zwf2, zwf1.
(2) D-Glucono-1,5-lactone 6-phosphate => 6-Phospho-D-gluconate. D-Glucono-1,5-lactone 6-phosphate + H2O <=> 6-Phospho-D-gluconate (R02035, EC 3.1.1.31). Catalysed by 6-phosphogluconolactonase: pgl (RHE_CH00703).
(3) 6-Phospho-D-gluconate => D-Ribulose 5-phosphate. 6-Phospho-D-gluconate + NADP+ <=> D-Ribulose 5-phosphate + CO2 + NADPH + H+ (R01528, EC 1.1.1.44). Catalysed by 6-phosphogluconate dehydrogenase: gnd (RHE_CH02468), RHE_CH03488. Alternatively: 6-Phospho-D-gluconate + NAD+ <=> D-Ribulose 5-phosphate + CO2 + NADH + H+ (R10221, EC 1.1.1.343). Catalysed by 6-phosphogluconate dehydrogenase: gnd, RHE_CH03488.
(4) D-Ribulose 5-phosphate <=> D-Xylulose 5-phosphate (R01529, EC 5.1.3.1). Catalysed by ribulose-phosphate 3-epimerase: rpe (RHE_CH02270).
(5) From the product of step 3: D-Ribulose 5-phosphate <=> D-Ribose 5-phosphate. D-Ribose 5-phosphate <=> D-Ribulose 5-phosphate (R01056, EC 5.3.1.6). Catalysed by ribose 5-phosphate isomerase A: rpiA (RHE_CH02380).
(6) D-Ribose 5-phosphate + D-Xylulose 5-phosphate <=> Sedoheptulose 7-phosphate + D-Glyceraldehyde 3-phosphate. Sedoheptulose 7-phosphate + D-Glyceraldehyde 3-phosphate <=> D-Ribose 5-phosphate + D-Xylulose 5-phosphate (R01641, EC 2.2.1.1). Catalysed by transketolase: tktA (RHE_CH02397), tktB (RHE_CH02398), tkt (RHE_CH03495).
(7) Sedoheptulose 7-phosphate + D-Glyceraldehyde 3-phosphate <=> D-Erythrose 4-phosphate + D-Fructose 6-phosphate (R08575, EC 2.2.1.2). Catalysed by transaldolase: tal (RHE_CH03667).
(8) D-Erythrose 4-phosphate + D-Xylulose 5-phosphate <=> D-Fructose 6-phosphate + D-Glyceraldehyde 3-phosphate. D-Fructose 6-phosphate + D-Glyceraldehyde 3-phosphate <=> D-Erythrose 4-phosphate + D-Xylulose 5-phosphate (R01067, EC 2.2.1.1). Catalysed by transketolase: tktA, tktB, tkt.
(9) D-Fructose 6-phosphate <=> alpha-D-Glucose 6-phosphate. alpha-D-Glucose 6-phosphate <=> D-Fructose 6-phosphate (R13199, EC 5.3.1.9). Catalysed by glucose-6-phosphate isomerase: pgi (RHE_CH00477).
(10) alpha-D-Glucose 6-phosphate <=> beta-D-Glucose 6-phosphate (R02739, EC 5.3.1.9). Catalysed by glucose-6-phosphate isomerase: pgi.

Reaction sequence 2
(1) beta-D-Glucose 6-phosphate => D-Glucono-1,5-lactone 6-phosphate. Reaction R02736 (zwf2, zwf1), as in step 1 of reaction sequence 1.
(2) D-Glucono-1,5-lactone 6-phosphate => 6-Phospho-D-gluconate. Reaction R02035 (pgl), as in step 2 of reaction sequence 1.
(3) 6-Phospho-D-gluconate => 2-Dehydro-3-deoxy-6-phospho-D-gluconate. 6-Phospho-D-gluconate <=> 2-Dehydro-3-deoxy-6-phospho-D-gluconate + H2O (R02036, EC 4.2.1.12). Catalysed by phosphogluconate dehydratase: edd (RHE_CH00702).
(4) 2-Dehydro-3-deoxy-6-phospho-D-gluconate <=> D-Glyceraldehyde 3-phosphate + Pyruvate (R05605, EC 4.1.2.14). Catalysed by 2-dehydro-3-deoxyphosphogluconate aldolase / (4S)-4-hydroxy-2-oxoglutarate aldolase: eda (RHE_CH03635).

Further reactions
- D-Fructose 1,6-bisphosphate <=> D-Glyceraldehyde 3-phosphate. D-Fructose 1,6-bisphosphate <=> Glycerone phosphate + D-Glyceraldehyde 3-phosphate (R01068, EC 4.1.2.13). Catalysed by fructose-bisphosphate aldolase, class I: fbaB (RHE_CH03500).
- D-Ribose 5-phosphate <=> 5-Phospho-alpha-D-ribose 1-diphosphate. ATP + D-Ribose 5-phosphate <=> AMP + 5-Phospho-alpha-D-ribose 1-diphosphate (R01049, EC 2.7.6.1). Catalysed by ribose-phosphate pyrophosphokinase: prsAch (RHE_CH03023).
- 2-Dehydro-3-deoxy-D-gluconate => 2-Dehydro-3-deoxy-6-phospho-D-gluconate. ATP + 2-Dehydro-3-deoxy-D-gluconate <=> ADP + 2-Dehydro-3-deoxy-6-phospho-D-gluconate (R01541, EC 2.7.1.45). Catalysed by 2-dehydro-3-deoxygluconokinase: kdgK (RHE_CH03102).
- D-Xylulose 5-phosphate => D-Glyceraldehyde 3-phosphate. D-Xylulose 5-phosphate + Orthophosphate <=> Acetyl phosphate + D-Glyceraldehyde 3-phosphate + H2O (R01621, EC 4.1.2.9). Catalysed by xylulose-5-phosphate/fructose-6-phosphate phosphoketolase: RHE_CH03442.
- D-Fructose 6-phosphate <=> D-Fructose 1,6-bisphosphate. Diphosphate + D-Fructose 6-phosphate <=> Orthophosphate + D-Fructose 1,6-bisphosphate (R00764, EC 2.7.1.90). Catalysed by diphosphate-dependent phosphofructokinase: pfk (RHE_CH02862).
- alpha-D-Glucose 6-phosphate <=> beta-D-Fructose 6-phosphate (R02740, EC 5.3.1.9). Catalysed by glucose-6-phosphate isomerase: pgi.
- D-Gluconic acid => 6-Phospho-D-gluconate. ATP + D-Gluconic acid <=> ADP + 6-Phospho-D-gluconate (R01737, EC 2.7.1.12). Catalysed by gluconokinase: gntK (RHE_CH00741), idnK (RHE_PC00145).
- D-Glycerate => 2-Phospho-D-glycerate. D-Glycerate + ATP <=> 2-Phospho-D-glycerate + ADP (R08572, EC 2.7.1.165). Catalysed by glycerate 2-kinase: ttuD (RHE_CH01794).
- D-Glucono-1,5-lactone => D-Gluconic acid. D-Glucono-1,5-lactone + H2O <=> D-Gluconic acid (R01519, EC 3.1.1.17). Catalysed by gluconolactonase: RHE_CH03704, RHE_PC00140, RHE_PF00485.
- D-Ribose <=> D-Ribose 5-phosphate. ATP + D-Ribose <=> ADP + D-Ribose 5-phosphate (R01051, EC 2.7.1.15). Catalysed by ribokinase: rbsK (RHE_CH00409), RHE_PC00098.
- alpha-D-Ribose 1-phosphate <=> D-Ribose 5-phosphate (R01057, EC 5.4.2.2, 5.4.2.7). Catalysed by phosphoglucomutase: pgm (RHE_CH03597); phosphopentomutase: deoB (RHE_CH00198).
- 2-Deoxy-D-ribose 1-phosphate <=> 2-Deoxy-D-ribose 5-phosphate (R02749, EC 5.4.2.7). Catalysed by phosphopentomutase: deoB.
- 2-Deoxy-D-ribose 5-phosphate <=> D-Glyceraldehyde 3-phosphate. 2-Deoxy-D-ribose 5-phosphate <=> D-Glyceraldehyde 3-phosphate + Acetaldehyde (R01066, EC 4.1.2.4). Catalysed by deoxyribose-phosphate aldolase: deoC (RHE_CH00193).
- Deoxyribose <=> 2-Deoxy-D-ribose 5-phosphate. 2-Deoxy-D-ribose 5-phosphate + ADP <=> Deoxyribose + ATP (R02750, EC 2.7.1.15). Catalysed by ribokinase: rbsK, RHE_PC00098.
- D-Glucose => D-Glucono-1,5-lactone. D-Glucose + Ubiquinone <=> D-Glucono-1,5-lactone + Ubiquinol (R06620, EC 1.1.5.2). Catalysed by quinoprotein glucose dehydrogenase: gcd (RHE_CH01222).
- D-Ribose 1,5-bisphosphate => 5-Phospho-alpha-D-ribose 1-diphosphate. D-Ribose 1,5-bisphosphate + ATP <=> 5-Phospho-alpha-D-ribose 1-diphosphate + ADP (R06836, EC 2.7.4.23). Catalysed by ribose 1,5-bisphosphokinase: gmk1 (RHE_CH00154).

Compounds on the reference map, across all species
Pyruvate; D-Glucose; D-Fructose 6-phosphate; D-Ribose 5-phosphate; D-Glyceraldehyde 3-phosphate; 5-Phospho-alpha-D-ribose 1-diphosphate; D-Ribose; 3-Phospho-D-glycerate; D-Glucono-1,5-lactone; D-Ribulose 5-phosphate; 2-Dehydro-3-deoxy-D-gluconate; beta-D-Glucose; D-Xylulose 5-phosphate; D-Gluconic acid; D-Glycerate; D-Erythrose 4-phosphate; 6-Phospho-D-gluconate; D-Fructose 1,6-bisphosphate; D-Glyceraldehyde; alpha-D-Ribose 1-phosphate; 2-Phospho-D-glycerate; alpha-D-Glucose 6-phosphate; 2-Deoxy-D-ribose 1-phosphate; 2-Deoxy-D-ribose 5-phosphate; D-Ribose 1,5-bisphosphate; beta-D-Glucose 6-phosphate; D-Ribulose 1,5-bisphosphate; 6-Phospho-2-dehydro-D-gluconate; D-Glucono-1,5-lactone 6-phosphate; Deoxyribose; Sedoheptulose; 2-Amino-2-deoxy-D-gluconate; 2-Dehydro-3-deoxy-6-phospho-D-gluconate; Sedoheptulose 7-phosphate; D-arabino-Hex-3-ulose 6-phosphate; 2-Keto-D-gluconic acid; D-Glucosaminate-6-phosphate

The pathway described above: Pentose phosphate pathway - Rhizobium etli CFN 42
KEGG pathway ret00030
Class: Metabolism > Carbohydrate metabolism

The pentose phosphate pathway is a process of glucose turnover that produces NADPH as reducing equivalents and pentoses as essential parts of nucleotides. There are two different phases in the pathway. One is irreversible oxidative phase in which glucose-6P is converted to ribulose-5P by oxidative decarboxylation, and NADPH is generated. The other is reversible non-oxidative phase in which phosphorylated sugars are interconverted to generate xylulose-5P, ribulose-5P, and ribose-5P. Phosphoribosyl pyrophosphate (PRPP) formed from ribose-5P is an activated compound used in the biosynthesis of histidine and purine/pyrimidine nucleotides. This pathway map also shows the Entner-Doudoroff pathway where 6-P-gluconate is dehydrated and then cleaved into pyruvate and glyceraldehyde-3P.

Modules complete in this genome
- Glucuronate degradation, glucuronate => pyruvate + glyceraldehyde-3P (M00061)
- Pentose phosphate pathway (Pentose phosphate cycle) (M00004)
- PRPP biosynthesis, ribose-5P => PRPP (M00005)
- Pentose phosphate pathway, oxidative phase, glucose-6P => ribulose-5P (M00006)
- Pentose phosphate pathway, non-oxidative phase, fructose-6P => ribose-5P (M00007)
- Entner-Doudoroff pathway, glucose-6P => glyceraldehyde-3P + pyruvate (M00008)

Related pathways
- Glycolysis / Gluconeogenesis; Pentose and glucuronate interconversions; Galactose metabolism; Purine metabolism; Pyrimidine metabolism; Histidine metabolism; Glyoxylate and dicarboxylate metabolism; Vitamin B6 metabolism
